Cardiolipin Biosynthesis CL(i-14:0/16:0/i-21:0/a-25:0) (SMP0315819)

Organism: Mus musculus
Category: Metabolite Pathway / Metabolic

Reactions among these elements:
1. Dihydroxyacetone phosphate + NADH => Glycerol 3-phosphate + NAD; enzyme: Glycerol-3-phosphate dehydrogenase [NAD(+)], cytoplasmic (Gpd1)
2. Isotetradecanoyl-CoA + Glycerol 3-phosphate => Coenzyme A + LysoPA(i-14:0/0:0); enzyme: Glycerol-3-phosphate acyltransferase

Proteins:
Glycerol-3-phosphate dehydrogenase [NAD(+)], cytoplasmic (Gpd1, P13707); Glycerol-3-phosphate dehydrogenase [NAD(+)], cytoplasmic (Gpd1, Q5DTS5); 1-Acyl-sn-glycerol-3-phosphate acyltransferase epsilon (Agpat5, Q9D1E8); 1-acyl-sn-glycerol-3-phosphate acyltransferase epsilon (Agpat5, Q8CGN6); Phosphatidate cytidylyltransferase 2 (Cds2, Q99L43); Phosphatidate cytidylyltransferase 2 (Cds2, Q6NSU1); CDP-diacylglycerol--glycerol-3-phosphate 3-phosphatidyltransferase, mitochondrial (Pgs1, Q8BHF7); CDP-diacylglycerol--glycerol-3-phosphate 3-phosphatidyltransferase, mitochondrial (Pgs1, Q8R4R7); Phosphatidylglycerophosphatase and protein-tyrosine phosphatase 1 (Ptpmt1, Q66GT5); Phosphatidylglycerophosphatase and protein-tyrosine phosphatase 1 (Ptpmt1, Q9D622); Glycerol-3-phosphate acyltransferase; Cardiolipin synthase

Genes in the diagram:
Gpam, Crls1

Metabolites:
CDP-DG(i-21:0/a-25:0); Coenzyme A; Cytidine monophosphate; Cytidine triphosphate; Dihydroxyacetone phosphate; Glycerol 3-phosphate; Hydrogen Ion; Isotetradecanoyl-CoA; LysoPA(i-14:0/0:0); NAD; NADH; PG(16:0/16:0); Phosphate; Pyrophosphate; Water

Summary:
Cardiolipin (CL) is an important component of the inner mitochondrial membrane where it constitutes about 20% of the total lipid composition. It is essential for the optimal function of numerous enzymes that are involved in mitochondrial energy metabolism (Wikipedia). Cardiolipin biosynthesis occurs mainly in the mitochondria, but there also exists an alternative synthesis route for CDP-diacylglycerol that takes place in the endoplasmic reticulum. This second route may supplement this pathway. All membrane-localized enzymes are coloured dark green in the image. First, dihydroxyacetone phosphate (or glycerone phosphate) from glycolysis is used by the cytosolic enzyme glycerol-3-phosphate dehydrogenase [NAD(+)] to synthesize sn-glycerol 3-phosphate. Second, the mitochondrial outer membrane enzyme glycerol-3-phosphate acyltransferase esterifies an acyl-group to the sn-1 position of sn-glycerol 3-phosphate to form 1-acyl-sn-glycerol 3-phosphate (lysophosphatidic acid or LPA). Third, the enzyme 1-acyl-sn-glycerol-3-phosphate acyltransferase converts LPA into phosphatidic acid (PA or 1,2-diacyl-sn-glycerol 3-phosphate) by esterifying an acyl-group to the sn-2 position of the glycerol backbone. PA is then transferred to the inner mitochondrial membrane to continue cardiolipin synthesis. Fourth, magnesium-dependent phosphatidate cytidylyltransferase catalyzes the conversion of PA into CDP-diacylglycerol. Fifth, CDP-diacylglycerol--glycerol-3-phosphate 3-phosphatidyltransferase synthesizes phosphatidylglycerophosphate (PGP). Sixth, phosphatidylglycerophosphatase and protein-tyrosine phosphatase dephosphorylates PGP to form phosphatidylglycerol (PG). Last, cardiolipin synthase catalyzes the synthesis of cardiolipin by transferring a phosphatidyl group from a second CDP-diacylglycerol to PG. It requires a divalent metal cation cofactor.

References:
PMID 3027100, PMID 3755721, PMID 3015943, PMID 1721057, PMID 16682971, PMID 16141072